AGORA2 Klebsiella pneumoniae subsp pneumoniae KpQ3: ROS detoxification
Organism: Klebsiella pneumoniae subsp pneumoniae KpQ3
3 reactions and 6 genes.
Reactions are grouped by the subsystem they have in other AGORA2 strains.

reaction | equation | compartment | EC | gene rule | PMID
Superoxide Dismutase | 2 proton + 2 superoxide => Hydrogen peroxide + O2 | cytoplasm | 1.15.1.1 | B819_RS23700 or B819_RS12970 or B819_RS12920 | -
hydrogen peroxide reductase (thioredoxin) | Hydrogen peroxide + Reduced thioredoxin => 2 Water + Oxidized thioredoxin | cytoplasm | 1.11.1.7 | B819_RS24000 | -
Hydrogen-Peroxide:Hydrogen-Peroxide Oxidoreductase Ec:1.11.1.6 | 2 Hydrogen peroxide => 2 Water + O2 | cytoplasm | 1.11.1.6 | B819_RS12135 or B819_RS09315 or B819_RS12135 or B819_RS09315 | -

Genes: B819_RS23700, B819_RS12970, B819_RS12920, B819_RS24000, B819_RS12135, B819_RS09315